CoA synthesis in Enterococcus faecalis B4568
Subsystem of AGORA2 Enterococcus faecalis B4568, a genome-scale metabolic model of Enterococcus faecalis B4568, version 2.01. It holds 11 reactions and 12 genes.

1. acyl-carrier protein synthase, EC 2.7.8.7
   apoprotein + CoA => acyl carrier protein + H+ + adenosine 3,5-bismonophosphate(4-)  (cytosol)
   Genes: SQK_RS08605

2. 3-methyl-2-oxobutanoate hydroxymethyltransferase, EC 2.1.2.11
   3-methyl-2-oxobutanoate + H2O + 5,10-Methylenetetrahydrofolate => 2-Dehydropantoate + 5,6,7,8-Tetrahydrofolate  (cytosol)
   Genes: 1157407.3.1811.peg

3. 2-dehydropantoate 2-reductase, EC 1.1.1.169
   2-Dehydropantoate + H+ + NADPH => NADP+ + (R)-Pantoate  (cytosol)
   Genes: 1157407.3.1616.peg or 1157407.3.2308.peg or 1157407.3.518.peg

4. pantothenate synthase, EC 6.3.2.1
   beta-alanine + ATP + (R)-Pantoate => AMP + H+ + (R)-Pantothenate + Diphosphate  (cytosol)
   Genes: 1157407.3.1810.peg

5. Pantothenate Kinase, EC 2.7.1.33
   ATP + (R)-Pantothenate => D-4-Phosphopantothenate + ADP + H+  (cytosol)
   Genes: 1157407.3.165_7.peg

6. Phosphopantothenate-Cysteine Ligase, EC 6.3.2.-, 6.3.2.5
   D-4-Phosphopantothenate + ATP + L-cysteine => N-((R)-4-Phosphopantothenoyl)-L-cysteine + AMP + H+ + Diphosphate  (cytosol)
   Genes: SQK_RS16910

7. Phosphopantothenoylcysteine Decarboxylase, EC 4.1.1.36
   N-((R)-4-Phosphopantothenoyl)-L-cysteine + H+ => CO2 + Pantetheine 4-phosphate  (cytosol)
   Genes: 1157407.3.2471.peg

8. Phosphopantetheine Adenylyltransferase (Ec 2.7.7.3)
   ATP + H+ + Pantetheine 4-phosphate => Dephospho-CoA + Diphosphate  (cytosol)
   Genes: 1157407.3.2314_15.peg

9. Dephospho Coenzyme A Kinase, EC 2.7.1.24
   ATP + Dephospho-CoA => ADP + CoA + H+  (cytosol)
   Genes: 1157407.3.875_12.peg

10. ATP:Pantothenate 4-Phosphotransferase, EC 2.7.1.33
   ATP + pantetheine <=> ADP + H+ + Pantetheine 4-phosphate  (cytosol)
   Genes: 1157407.3.165_7.peg

11. (R)-4-Phosphopantothenate:L-Cysteine Ligase Ec:6.3.2.5
   D-4-Phosphopantothenate + CTP + L-cysteine => N-((R)-4-Phosphopantothenoyl)-L-cysteine + CMP + H+ + Diphosphate  (cytosol)
   Genes: 1157407.3.2470.peg